Cardiolipin Biosynthesis CL(10:0/i-13:0/a-15:0/a-21:0) (SMP0180820)

Organism: Homo sapiens
Category: Metabolite Pathway / Metabolic

Description
Cardiolipin (CL) is an important component of the inner mitochondrial membrane where it constitutes about 20% of the total lipid composition. It is essential for the optimal function of numerous enzymes that are involved in mitochondrial energy metabolism (Wikipedia). Cardiolipin biosynthesis occurs mainly in the mitochondria, but there also exists an alternative synthesis route for CDP-diacylglycerol that takes place in the endoplasmic reticulum. This second route may supplement this pathway. All membrane-localized enzymes are coloured dark green in the image. First, dihydroxyacetone phosphate (or glycerone phosphate) from glycolysis is used by the cytosolic enzyme glycerol-3-phosphate dehydrogenase [NAD(+)] to synthesize sn-glycerol 3-phosphate. Second, the mitochondrial outer membrane enzyme glycerol-3-phosphate acyltransferase esterifies an acyl-group to the sn-1 position of sn-glycerol 3-phosphate to form 1-acyl-sn-glycerol 3-phosphate (lysophosphatidic acid or LPA). Third, the enzyme 1-acyl-sn-glycerol-3-phosphate acyltransferase converts LPA into phosphatidic acid (PA or 1,2-diacyl-sn-glycerol 3-phosphate) by esterifying an acyl-group to the sn-2 position of the glycerol backbone. PA is then transferred to the inner mitochondrial membrane to continue cardiolipin synthesis. Fourth, magnesium-dependent phosphatidate cytidylyltransferase catalyzes the conversion of PA into CDP-diacylglycerol. Fifth, CDP-diacylglycerol--glycerol-3-phosphate 3-phosphatidyltransferase synthesizes phosphatidylglycerophosphate (PGP). Sixth, phosphatidylglycerophosphatase and protein-tyrosine phosphatase dephosphorylates PGP to form phosphatidylglycerol (PG). Last, cardiolipin synthase catalyzes the synthesis of cardiolipin by transferring a phosphatidyl group from a second CDP-diacylglycerol to PG. It requires a divalent metal cation cofactor.

Proteins
Glycerol-3-phosphate dehydrogenase [NAD(+)], cytoplasmic (GPD1, P21695); 1-Acyl-sn-glycerol-3-phosphate acyltransferase epsilon (AGPAT5, Q9NUQ2); Phosphatidate cytidylyltransferase 2 (CDS2, O95674); CDP-diacylglycerol--glycerol-3-phosphate 3-phosphatidyltransferase, mitochondrial (PGS1, Q32NB8); Phosphatidylglycerophosphatase and protein-tyrosine phosphatase 1 (PTPMT1, Q8WUK0); Cardiolipin synthase (CRLS1, Q9UJA2); Glycerol-3-phosphate acyltransferase

Genes in the diagram
GPAM

Metabolites
CDP-DG(a-15:0/a-21:0); Coenzyme A; Cytidine monophosphate; Cytidine triphosphate; Decanoyl-CoA; Dihydroxyacetone phosphate; Glycerol 3-phosphate; Hydrogen Ion; Isotridecanoyl-CoA; LysoPA(10:0/0:0); NAD; NADH; PA(10:0/i-13:0); PG(16:0/16:0); Phosphate; Pyrophosphate; Water

Reactions among these elements
1. Dihydroxyacetone phosphate + NADH => Glycerol 3-phosphate + NAD; catalyst: Glycerol-3-phosphate dehydrogenase [NAD(+)], cytoplasmic (GPD1)
2. Decanoyl-CoA + Glycerol 3-phosphate => Coenzyme A + LysoPA(10:0/0:0); catalyst: Glycerol-3-phosphate acyltransferase (GPAM), glycerol-3-phosphate acyltransferase
3. LysoPA(10:0/0:0) + Isotridecanoyl-CoA => Coenzyme A + PA(10:0/i-13:0); catalyst: 1-Acyl-sn-glycerol-3-phosphate acyltransferase epsilon

References
PMID 16678169, PMID 21173190, PMID 22409430, PMID 18238778, PMID 16460752, PMID 24549054, PMID 7772607, PMID 14702039, PMID 17974005